A KEGG organism pathway
Organism: Bdellovibrio sp. NC01 (Prokaryotes > Bacteria > Bdellovibrionota > Bdellovibrio)
Genes are placed on KEGG's reference pathway by orthology. The organism may not use every step.

Reactions
* 1-Acyl-sn-glycerol 3-phosphate => Phosphatidate. Phosphatidate + CoA <=> 1-Acyl-sn-glycerol 3-phosphate + Acyl-CoA (R02241, EC 2.3.1.51). Catalysed by 1-acyl-sn-glycerol-3-phosphate acyltransferase: DOE51_08770.
* Glycerol => sn-Glycerol 3-phosphate. ATP + Glycerol <=> ADP + sn-Glycerol 3-phosphate (R00847, EC 2.7.1.30). Catalysed by glycerol kinase: glpK (DOE51_13420).
* D-Glyceraldehyde <=> D-Glycerate. D-Glyceraldehyde + NAD+ + H2O <=> D-Glycerate + NADH + H+ (R01752, EC 1.2.1.3). Catalysed by aldehyde dehydrogenase (NAD+): DOE51_01490, DOE51_11335.
* Glycerol <=> D-Glyceraldehyde. Glycerol + NADP+ <=> D-Glyceraldehyde + NADPH + H+ (R01041, EC 1.1.1.2). Catalysed by alcohol dehydrogenase (NADP+): DOE51_01175.

The pathway described above: Glycerolipid metabolism - Bdellovibrio sp. NC01
KEGG pathway bdc00561
Class: Metabolism > Lipid metabolism
